# De Novo Triacylglycerol Biosynthesis TG(15:0/18:2(9Z,12Z)/18:4(6Z,9Z,12Z,15Z)) (SMP0088906, PW089925)

Organism: Rattus norvegicus
Category: Metabolite Pathway / Metabolic
Propagated by homology from SMP0017323

## Summary
A triglyceride (TG, triacylglycerol, TAG, or triacylglyceride) is an ester derived from glycerol and three fatty acids. Triglycerides are the main constituents of body fat in humans and other animals, as well as vegetable fat. They are also present in the blood to enable the bidirectional transference of adipose fat and blood glucose from the liver, and are a major component of human skin oils (Wikipedia). De novo biosynthesis of triglycerides is also known as the phosphatidic acid pathway, and it is mainly associated with the liver and adipose tissue. All membrane-localized enzymes are coloured dark green in the image. First, dihydroxyacetone phosphate (or glycerone phosphate) from glycolysis is used by the cytosolic enzyme glycerol-3-phosphate dehydrogenase [NAD(+)] to synthesize sn-glycerol 3-phosphate. Second, the mitochondrial outer membrane enzyme glycerol-3-phosphate acyltransferase esterifies an acyl-group to the sn-1 position of sn-glycerol 3-phosphate to form 1-acyl-sn-glycerol 3-phosphate (lysophosphatidic acid or LPA). The next three steps are localized to the endoplasmic reticulum membrane. The enzyme 1-acyl-sn-glycerol-3-phosphate acyltransferase converts LPA into phosphatidic acid (1,2-diacyl-sn-glycerol 3-phosphate) by esterifying an acyl-group to the sn-2 position of the glycerol backbone. Next, magnesium-dependent phosphatidate phosphatase catalyzes the conversion of phosphatidic acid into diacylglycerol. Last, the enzyme diacylglycerol O-acyltransferase synthesizes triacylglycerol from diacylglycerol and a fatty acyl-CoA.

## Steps
1. NADH + Dihydroxyacetone phosphate + Hydrogen Ion => NAD + Glycerol 3-phosphate; catalyst: Glycerol-3-phosphate dehydrogenase [NAD(+)], cytoplasmic (Gpd1l)
2. Pentadecanoyl-CoA + Glycerol 3-phosphate => Coenzyme A + LPA(15:0/0:0); catalyst: Glycerol-3-phosphate acyltransferase 2, mitochondrial (Gpat2)
3. Transport: LPA(15:0/0:0) [Mitochondrial Outer Membrane] => LPA(15:0/0:0) [Endoplasmic Reticulum Membrane]
4. Linoleoyl-CoA + LPA(15:0/0:0) => Coenzyme A + PA(15:0/18:2(9Z,12Z)); catalyst: 1-acylglycerol-3-phosphate O-acyltransferase 1
5. Water + PA(15:0/18:2(9Z,12Z)) => DG(15:0/18:2(9Z,12Z)/0:0) + Phosphate; catalyst: Lipin 2
6. DG(15:0/18:2(9Z,12Z)/0:0) + Stearidonoyl-CoA => Coenzyme A + TG(15:0/18:2(9Z,12Z)/18:4(6Z,9Z,12Z,15Z)); catalyst: Diacylglycerol O-acyltransferase (Dgat1)

## Linked pathways
Glycolysis via Dihydroxyacetone phosphate

## Proteins
Glycerol-3-phosphate dehydrogenase [NAD(+)] (Gpd1l, D3ZAP9); Glycerol-3-phosphate acyltransferase 2, mitochondrial (Gpat2, D3ZI76); 1-acylglycerol-3-phosphate O-acyltransferase 1; Lipin 2; Diacylglycerol O-acyltransferase 1 (Dgat1, Q9ERM3)

## Metabolites
Coenzyme A; DG(15:0/18:2(9Z,12Z)/0:0); Dihydroxyacetone phosphate; Glycerol 3-phosphate; Hydrogen Ion; LPA(15:0/0:0); Linoleoyl-CoA; NAD; NADH; PA(15:0/18:2(9Z,12Z)); Pentadecanoyl-CoA; Phosphate; Stearidonoyl-CoA; TG(15:0/18:2(9Z,12Z)/18:4(6Z,9Z,12Z,15Z)); Water

## References
PMID 15057822, PMID 22673903